One subsystem of ec042 (PaulineGHG/aucomana), a genome-scale metabolic model of an organism or community that the file does not name: 4 reactions and 4 genes.

1. L-methionine:2-oxo-acid aminotransferase
   L-methionine + a 2-oxo carboxylate ⇌ 4-(methylsulfanyl)-2-oxobutanoate + a proteinogenic amino acid  (cytosol)
   Genes: EC042_0639

2. Fenton reaction
   hydrogen peroxide + Fe2+ → hydroxyl radical + OH- + Fe3+  (cytosol)

3. RXN-12541
   2 dioxygen + 2 Fe2+ → 2 superoxide + 2 Fe3+  (cytosol)

4. superoxide dismutase
   2 H+ + 2 superoxide → hydrogen peroxide + dioxygen  (cytosol)
   Genes: (EC042_1825) or (EC042_4281) or (EC042_1816)

Genes: EC042_0639, EC042_1825, EC042_4281, EC042_1816

Subsystem: ethylene biosynthesis III (microbes)